Parageobacillus_toebii_MAG_03_testmultiplegenomes (TheMEMOLab/SalmonMicrobialGenomeAtlas_SMGA): Histidine metabolism
Organism: Parageobacillus toebii
15 reactions and 18 genes.

reaction | equation | compartment | EC | gene rule | PMID
ATPPRT: ATP phosphoribosyltransferase | ATP + 5-Phospho-alpha-D-ribose 1-diphosphate => Diphosphate + 1-(5-Phosphoribosyl)-ATP | cytosol | 2.4.2.17 | Parageobacillus_toebii_MAG_03__testmultiplegenomes.RAST.CDS.1201 or Parageobacillus_toebii_MAG_03__testmultiplegenomes.RAST.CDS.488 | -
PRATPP: phosphoribosyl-ATP pyrophosphatase | H2O + 1-(5-Phosphoribosyl)-ATP => H+ + Diphosphate + 1-(5-Phosphoribosyl)-AMP | cytosol | 3.6.1.31 | Parageobacillus_toebii_MAG_03__testmultiplegenomes.RAST.CDS.482 | -
PRAMPC: phosphoribosyl-AMP cyclohydrolase | H2O + 1-(5-Phosphoribosyl)-AMP => 1-(5-Phosphoribosyl)-5-[(5-phosphoribosylamino)methylideneamino]imidazole-4-carboxamide | cytosol | 3.5.4.19 | Parageobacillus_toebii_MAG_03__testmultiplegenomes.RAST.CDS.482 | -
PRMICI: 1-(5-phosphoribosyl)-5-[(5-phosphoribosylamino)methylideneamino)imidazole-4-carboxamide isomerase | 1-(5-Phosphoribosyl)-5-[(5-phosphoribosylamino)methylideneamino]imidazole-4-carboxamide <=> 5-[(5-phospho-1-deoxyribulos-1-ylamino)methylideneamino]-1-(5-phosphoribosyl)imidazole-4-carboxamide | cytosol | 5.3.1.16 | Parageobacillus_toebii_MAG_03__testmultiplegenomes.RAST.CDS.484 | -
IG3PS: Imidazole-glycerol-3-phosphate synthase | L-glutamine + 5-[(5-phospho-1-deoxyribulos-1-ylamino)methylideneamino]-1-(5-phosphoribosyl)imidazole-4-carboxamide => 5-Amino-1-(5-Phospho-D-ribosyl)imidazole-4-carboxamide + D-erythro-1-(Imidazol-4-yl)glycerol 3-phosphate + L-glutamate + H+ | cytosol | 2.4.2.-, 4.1.3.-, 4.3.2. | Parageobacillus_toebii_MAG_03__testmultiplegenomes.RAST.CDS.485 or Parageobacillus_toebii_MAG_03__testmultiplegenomes.RAST.CDS.483 | -
IGPDH: imidazoleglycerol-phosphate dehydratase | D-erythro-1-(Imidazol-4-yl)glycerol 3-phosphate => H2O + 3-(Imidazol-4-yl)-2-oxopropyl phosphate | cytosol | 4.2.1.19 | Parageobacillus_toebii_MAG_03__testmultiplegenomes.RAST.CDS.486 | -
HSTPTr: Histidinol-phosphate aminotransferase (EC 2.6.1.9) | 2-Oxoglutarate + L-Histidinol phosphate <=> L-glutamate + 3-(Imidazol-4-yl)-2-oxopropyl phosphate | cytosol | 2.6.1.9 | (Parageobacillus_toebii_MAG_03__testmultiplegenomes.RAST.CDS.174 or Parageobacillus_toebii_MAG_03__testmultiplegenomes.RAST.CDS.2771) and (Parageobacillus_toebii_MAG_03__testmultiplegenomes.RAST.CDS.2771 or Parageobacillus_toebii_MAG_03__testmultiplegenomes.RAST.CDS.174) | -
FGLU: formimidoylglutamase | N-Formimidoyl-L-glutamate + H2O + H+ => Formamide + L-glutamate | cytosol | 3.5.3.8 | Parageobacillus_toebii_MAG_03__testmultiplegenomes.RAST.CDS.2863 | -
HISTP: histidinol-phosphatase | H2O + L-Histidinol phosphate => L-Histidinol + phosphate | cytosol | 3.1.3.15 | Parageobacillus_toebii_MAG_03__testmultiplegenomes.RAST.CDS.1979 | -
HISTDOX: L-histidinol:NAD+ oxidoreductase | L-Histidinol + NAD+ <=> H+ + L-Histidinal + NADH | cytosol | - | Parageobacillus_toebii_MAG_03__testmultiplegenomes.RAST.CDS.487 | -
HISTLOX: L-histidinal:NAD+ oxidoreductase | H2O + L-Histidinal + NAD+ => 2 H+ + L-histidine + NADH | cytosol | - | Parageobacillus_toebii_MAG_03__testmultiplegenomes.RAST.CDS.487 | -
HISD: Histidase | L-histidine => Ammonium + Urocanate | cytosol | - | Parageobacillus_toebii_MAG_03__testmultiplegenomes.RAST.CDS.777 | -
URCN: Urocanase | H2O + Urocanate => 4-Imidazolone-5-propanoate | cytosol | 4.2.1.49 | Parageobacillus_toebii_MAG_03__testmultiplegenomes.RAST.CDS.778 | -
IMACTD: Imidazole Acetaldeyde Dehydrogenase | H2O + imidazole-4-acetaldehyde + NAD+ => 2 H+ + imidazol-4-ylacetate + NADH | cytosol | 1.2.1.3 | Parageobacillus_toebii_MAG_03__testmultiplegenomes.RAST.CDS.1074 or Parageobacillus_toebii_MAG_03__testmultiplegenomes.RAST.CDS.80 or Parageobacillus_toebii_MAG_03__testmultiplegenomes.RAST.CDS.1857 | -
INHINDH: iad[c] amidohydrolase | H2O + Indole-3-acetamide => indole-3-acetate + Ammonium | cytosol | - | Parageobacillus_toebii_MAG_03__testmultiplegenomes.RAST.CDS.327 | -